Merged_Matrix_Aarash_Sampling (opencobra/cobratoolbox): Reactions with no subsystem (part 100 of 165)
Organism: Escherichia coli str. K-12 substr. MG1655
21493 reactions and 207 genes.

reaction | equation | compartment | EC | gene rule | PMID
tscr_elo_term_TU0-13134_rho_dep | 237 ATP C10H12N5O13P3 + 209 CTP C9H12N3O14P3 + 279 GTP C10H12N5O14P3 + 3 H2O + transcr_elo_TU0-13134_cplx + 222 UTP C9H11N2O15P3 → GreA_mono_inact + GreB_mono_inact + Mfd_mono_inact + NusA_mono_inact + NusG_mono_inact + Rho_hexa_inact + RpoZ_mono_inact + TU0-13134_DNA_neu + 3 ADP C10H12N5O10P2 + b1086_mRNA + 3 H+ + hRNAP_inact + 3 Phosphate + 944 Diphosphate | several | - | - | -
TU0-13134_DNA_act_bind | TU0-13134_DNA_neu → TU0-13134_DNA_act | several | - | - | -
tscr_ini_TU0-13134 | RNAP_70 + TU0-13134_DNA_act + 8 ATP C10H12N5O13P3 + 3 CTP C9H12N3O14P3 + 3 GTP C10H12N5O14P3 + 2 UTP C9H11N2O15P3 → RpoD_mono_inact + 15 Diphosphate + transcr_ini_TU0-13134_cplx | several | - | - | -
tscr_elo_TU0-13134_ini_rho_dep | GreA_mono + GreB_mono + Mfd_mono + NusA_mono + NusG_mono + Rho_hexa + RpoZ_mono + transcr_ini_TU0-13134_cplx ⇌ transcr_elo_TU0-13134_cplx | several | - | - | -
b1086_mRNA_CONV | b1086_mRNA → b1086_mRNA_1 | several | - | - | -
tl_ini_b1086_18_rib | b1086_mRNA_1 + 18 fmet_tRNA_met + 18 H2O + 18 rib_30_ini + 18 rib_50 → 18 IF1_inact + 18 IF2-GDP + 18 IF3_inact + 18 H+ + 18 Phosphate + rib_ini_b1086_18 | several | - | - | -
tl_ini_b1086_1_rib | b1086_mRNA_1 + fmet_tRNA_met + H2O + rib_30_ini + rib_50 → IF1_inact + IF2-GDP + IF3_inact + H+ + Phosphate + rib_ini_b1086_1 | several | - | - | -
tl_ini_b1086_9_rib | b1086_mRNA_1 + 9 fmet_tRNA_met + 9 H2O + 9 rib_30_ini + 9 rib_50 → 9 IF1_inact + 9 IF2-GDP + 9 IF3_inact + 9 H+ + 9 Phosphate + rib_ini_b1086_9 | several | - | - | -
tscr_elo_term_TU0-13139_rho_dep | 804 ATP C10H12N5O13P3 + 901 CTP C9H12N3O14P3 + 981 GTP C10H12N5O14P3 + 3 H2O + transcr_elo_TU0-13139_cplx + 748 UTP C9H11N2O15P3 → GreA_mono_inact + GreB_mono_inact + Mfd_mono_inact + NusA_mono_inact + NusG_mono_inact + Rho_hexa_inact + RpoZ_mono_inact + TU0-13139_DNA_neu + 3 ADP C10H12N5O10P2 + b1114_v2_mRNA + 3 H+ + hRNAP_inact + 3 Phosphate + 3431 Diphosphate | several | - | - | -
TU0-13139_DNA_act_bind | TU0-13139_DNA_neu → TU0-13139_DNA_act | several | - | - | -
tscr_ini_TU0-13139 | RNAP_70 + TU0-13139_DNA_act + 6 ATP C10H12N5O13P3 + 4 CTP C9H12N3O14P3 + 2 GTP C10H12N5O14P3 + 4 UTP C9H11N2O15P3 → RpoD_mono_inact + 15 Diphosphate + transcr_ini_TU0-13139_cplx | several | - | - | -
tscr_elo_TU0-13139_ini_rho_dep | GreA_mono + GreB_mono + Mfd_mono + NusA_mono + NusG_mono + Rho_hexa + RpoZ_mono + transcr_ini_TU0-13139_cplx ⇌ transcr_elo_TU0-13139_cplx | several | - | - | -
b1114_v2_mRNA_CONV | b1114_v2_mRNA → b1114_mRNA_1 | several | - | - | -
tl_ini_b1114_1_rib | b1114_mRNA_1 + fmet_tRNA_met + H2O + rib_30_ini + rib_50 → IF1_inact + IF2-GDP + IF3_inact + H+ + Phosphate + rib_ini_b1114_1 | several | - | - | -
tl_ini_b1114_33_rib | b1114_mRNA_1 + 33 fmet_tRNA_met + 33 H2O + 33 rib_30_ini + 33 rib_50 → 33 IF1_inact + 33 IF2-GDP + 33 IF3_inact + 33 H+ + 33 Phosphate + rib_ini_b1114_33 | several | - | - | -
tl_ini_b1114_67_rib | b1114_mRNA_1 + 67 fmet_tRNA_met + 67 H2O + 67 rib_30_ini + 67 rib_50 → 67 IF1_inact + 67 IF2-GDP + 67 IF3_inact + 67 H+ + 67 Phosphate + rib_ini_b1114_67 | several | - | - | -
tscr_elo_term_TU0-13145_rho_dep | 287 ATP C10H12N5O13P3 + 279 CTP C9H12N3O14P3 + 286 GTP C10H12N5O14P3 + 3 H2O + transcr_elo_TU0-13145_cplx + 260 UTP C9H11N2O15P3 → GreA_mono_inact + GreB_mono_inact + Mfd_mono_inact + NusA_mono_inact + NusG_mono_inact + Rho_hexa_inact + RpoZ_mono_inact + TU0-13145_DNA_neu + TU0-13145_mRNA + 3 ADP C10H12N5O10P2 + 3 H+ + hRNAP_inact + 3 Phosphate + 1109 Diphosphate | several | - | - | -
TU0-13145_DNA_act_bind | TU0-13145_DNA_neu → TU0-13145_DNA_act | several | - | - | -
tscr_ini_TU0-13145 | RNAP_70 + TU0-13145_DNA_act + 6 ATP C10H12N5O13P3 + 3 CTP C9H12N3O14P3 + 3 GTP C10H12N5O14P3 + 4 UTP C9H11N2O15P3 → RpoD_mono_inact + 15 Diphosphate + transcr_ini_TU0-13145_cplx | several | - | - | -
tscr_elo_TU0-13145_ini_rho_dep | GreA_mono + GreB_mono + Mfd_mono + NusA_mono + NusG_mono + Rho_hexa + RpoZ_mono + transcr_ini_TU0-13145_cplx ⇌ transcr_elo_TU0-13145_cplx | several | - | - | -
tscr_elo_term_TU0-13195_rho_dep | 197 ATP C10H12N5O13P3 + 202 CTP C9H12N3O14P3 + 262 GTP C10H12N5O14P3 + 3 H2O + transcr_elo_TU0-13195_cplx + 202 UTP C9H11N2O15P3 → GreA_mono_inact + GreB_mono_inact + Mfd_mono_inact + NusA_mono_inact + NusG_mono_inact + Rho_hexa_inact + RpoZ_mono_inact + TU0-13195_DNA_neu + 3 ADP C10H12N5O10P2 + b1269_mRNA + 3 H+ + hRNAP_inact + 3 Phosphate + 860 Diphosphate | several | - | - | -
TU0-13195_DNA_act_bind | TU0-13195_DNA_neu → TU0-13195_DNA_act | several | - | - | -
tscr_ini_TU0-13195 | RNAP_70 + TU0-13195_DNA_act + 7 ATP C10H12N5O13P3 + 3 CTP C9H12N3O14P3 + 4 GTP C10H12N5O14P3 + 2 UTP C9H11N2O15P3 → RpoD_mono_inact + 15 Diphosphate + transcr_ini_TU0-13195_cplx | several | - | - | -
tscr_elo_TU0-13195_ini_rho_dep | GreA_mono + GreB_mono + Mfd_mono + NusA_mono + NusG_mono + Rho_hexa + RpoZ_mono + transcr_ini_TU0-13195_cplx ⇌ transcr_elo_TU0-13195_cplx | several | - | - | -
b1269_mRNA_CONV | b1269_mRNA → b1269_mRNA_1 | several | - | - | -
tl_ini_b1269_17_rib | b1269_mRNA_1 + 17 fmet_tRNA_met + 17 H2O + 17 rib_30_ini + 17 rib_50 → 17 IF1_inact + 17 IF2-GDP + 17 IF3_inact + 17 H+ + 17 Phosphate + rib_ini_b1269_17 | several | - | - | -
tl_ini_b1269_1_rib | b1269_mRNA_1 + fmet_tRNA_met + H2O + rib_30_ini + rib_50 → IF1_inact + IF2-GDP + IF3_inact + H+ + Phosphate + rib_ini_b1269_1 | several | - | - | -
tl_ini_b1269_8_rib | b1269_mRNA_1 + 8 fmet_tRNA_met + 8 H2O + 8 rib_30_ini + 8 rib_50 → 8 IF1_inact + 8 IF2-GDP + 8 IF3_inact + 8 H+ + 8 Phosphate + rib_ini_b1269_8 | several | - | - | -
tscr_elo_term_TU0-13201_rho_dep | 245 ATP C10H12N5O13P3 + 240 CTP C9H12N3O14P3 + 308 GTP C10H12N5O14P3 + 3 H2O + transcr_elo_TU0-13201_cplx + 258 UTP C9H11N2O15P3 → GreA_mono_inact + GreB_mono_inact + Mfd_mono_inact + NusA_mono_inact + NusG_mono_inact + Rho_hexa_inact + RpoZ_mono_inact + TU0-13201_DNA_neu + TU0-13201_mRNA + 3 ADP C10H12N5O10P2 + 3 H+ + hRNAP_inact + 3 Phosphate + 1048 Diphosphate | several | - | - | -
TU0-13201_DNA_act_bind | TU0-13201_DNA_neu → TU0-13201_DNA_act | several | - | - | -
tscr_ini_TU0-13201 | RNAP_70 + TU0-13201_DNA_act + 4 ATP C10H12N5O13P3 + 3 CTP C9H12N3O14P3 + 3 GTP C10H12N5O14P3 + 6 UTP C9H11N2O15P3 → RpoD_mono_inact + 15 Diphosphate + transcr_ini_TU0-13201_cplx | several | - | - | -
tscr_elo_TU0-13201_ini_rho_dep | GreA_mono + GreB_mono + Mfd_mono + NusA_mono + NusG_mono + Rho_hexa + RpoZ_mono + transcr_ini_TU0-13201_cplx ⇌ transcr_elo_TU0-13201_cplx | several | - | - | -
tscr_elo_term_TU0-13209_rho_dep | 326 ATP C10H12N5O13P3 + 350 CTP C9H12N3O14P3 + 403 GTP C10H12N5O14P3 + 3 H2O + transcr_elo_TU0-13209_cplx + 327 UTP C9H11N2O15P3 → GreA_mono_inact + GreB_mono_inact + Mfd_mono_inact + NusA_mono_inact + NusG_mono_inact + Rho_hexa_inact + RpoZ_mono_inact + TU0-13209_DNA_neu + 3 ADP C10H12N5O10P2 + b1297_mRNA + 3 H+ + hRNAP_inact + 3 Phosphate + 1403 Diphosphate | several | - | - | -
TU0-13209_DNA_act_bind | TU0-13209_DNA_neu → TU0-13209_DNA_act | several | - | - | -
tscr_ini_TU0-13209 | RNAP_70 + TU0-13209_DNA_act + 7 ATP C10H12N5O13P3 + 3 CTP C9H12N3O14P3 + 3 GTP C10H12N5O14P3 + 3 UTP C9H11N2O15P3 → RpoD_mono_inact + 15 Diphosphate + transcr_ini_TU0-13209_cplx | several | - | - | -
tscr_elo_TU0-13209_ini_rho_dep | GreA_mono + GreB_mono + Mfd_mono + NusA_mono + NusG_mono + Rho_hexa + RpoZ_mono + transcr_ini_TU0-13209_cplx ⇌ transcr_elo_TU0-13209_cplx | several | - | - | -
b1297_mRNA_CONV | b1297_mRNA → b1297_mRNA_1 | several | - | - | -
tl_ini_b1297_13_rib | b1297_mRNA_1 + 13 fmet_tRNA_met + 13 H2O + 13 rib_30_ini + 13 rib_50 → 13 IF1_inact + 13 IF2-GDP + 13 IF3_inact + 13 H+ + 13 Phosphate + rib_ini_b1297_13 | several | - | - | -
tl_ini_b1297_1_rib | b1297_mRNA_1 + fmet_tRNA_met + H2O + rib_30_ini + rib_50 → IF1_inact + IF2-GDP + IF3_inact + H+ + Phosphate + rib_ini_b1297_1 | several | - | - | -
tl_ini_b1297_27_rib | b1297_mRNA_1 + 27 fmet_tRNA_met + 27 H2O + 27 rib_30_ini + 27 rib_50 → 27 IF1_inact + 27 IF2-GDP + 27 IF3_inact + 27 H+ + 27 Phosphate + rib_ini_b1297_27 | several | - | - | -
tscr_elo_term_TU0-13225_rho_dep | 252 ATP C10H12N5O13P3 + 206 CTP C9H12N3O14P3 + 244 GTP C10H12N5O14P3 + 3 H2O + transcr_elo_TU0-13225_cplx + 221 UTP C9H11N2O15P3 → GreA_mono_inact + GreB_mono_inact + Mfd_mono_inact + NusA_mono_inact + NusG_mono_inact + Rho_hexa_inact + RpoZ_mono_inact + TU0-13225_DNA_neu + 3 ADP C10H12N5O10P2 + b1344_mRNA + 3 H+ + hRNAP_inact + 3 Phosphate + 920 Diphosphate | several | - | - | -
TU0-13225_DNA_act_bind | TU0-13225_DNA_neu → TU0-13225_DNA_act | several | - | - | -
tscr_ini_TU0-13225 | RNAP_70 + TU0-13225_DNA_act + 9 ATP C10H12N5O13P3 + 3 CTP C9H12N3O14P3 + 2 GTP C10H12N5O14P3 + 2 UTP C9H11N2O15P3 → RpoD_mono_inact + 15 Diphosphate + transcr_ini_TU0-13225_cplx | several | - | - | -
tscr_elo_TU0-13225_ini_rho_dep | GreA_mono + GreB_mono + Mfd_mono + NusA_mono + NusG_mono + Rho_hexa + RpoZ_mono + transcr_ini_TU0-13225_cplx ⇌ transcr_elo_TU0-13225_cplx | several | - | - | -
b1344_mRNA_CONV | b1344_mRNA → b1344_mRNA_1 | several | - | - | -
tl_ini_b1344_18_rib | b1344_mRNA_1 + 18 fmet_tRNA_met + 18 H2O + 18 rib_30_ini + 18 rib_50 → 18 IF1_inact + 18 IF2-GDP + 18 IF3_inact + 18 H+ + 18 Phosphate + rib_ini_b1344_18 | several | - | - | -
tl_ini_b1344_1_rib | b1344_mRNA_1 + fmet_tRNA_met + H2O + rib_30_ini + rib_50 → IF1_inact + IF2-GDP + IF3_inact + H+ + Phosphate + rib_ini_b1344_1 | several | - | - | -
tl_ini_b1344_9_rib | b1344_mRNA_1 + 9 fmet_tRNA_met + 9 H2O + 9 rib_30_ini + 9 rib_50 → 9 IF1_inact + 9 IF2-GDP + 9 IF3_inact + 9 H+ + 9 Phosphate + rib_ini_b1344_9 | several | - | - | -
tscr_elo_term_TU0-13287_rho_dep | 426 ATP C10H12N5O13P3 + 431 CTP C9H12N3O14P3 + 447 GTP C10H12N5O14P3 + 3 H2O + transcr_elo_TU0-13287_cplx + 381 UTP C9H11N2O15P3 → GreA_mono_inact + GreB_mono_inact + Mfd_mono_inact + NusA_mono_inact + NusG_mono_inact + Rho_hexa_inact + RpoZ_mono_inact + TU0-13287_DNA_neu + 3 ADP C10H12N5O10P2 + b1479_mRNA + 3 H+ + hRNAP_inact + 3 Phosphate + 1682 Diphosphate | several | - | - | -
TU0-13287_DNA_act_bind | TU0-13287_DNA_neu → TU0-13287_DNA_act | several | - | - | -
tscr_ini_TU0-13287 | RNAP_70 + TU0-13287_DNA_act + 10 ATP C10H12N5O13P3 + 3 CTP C9H12N3O14P3 + 2 GTP C10H12N5O14P3 + UTP C9H11N2O15P3 → RpoD_mono_inact + 15 Diphosphate + transcr_ini_TU0-13287_cplx | several | - | - | -
tscr_elo_TU0-13287_ini_rho_dep | GreA_mono + GreB_mono + Mfd_mono + NusA_mono + NusG_mono + Rho_hexa + RpoZ_mono + transcr_ini_TU0-13287_cplx ⇌ transcr_elo_TU0-13287_cplx | several | - | - | -
b1479_mRNA_CONV | b1479_mRNA → b1479_mRNA_1 | several | - | - | -
tl_ini_b1479_16_rib | b1479_mRNA_1 + 16 fmet_tRNA_met + 16 H2O + 16 rib_30_ini + 16 rib_50 → 16 IF1_inact + 16 IF2-GDP + 16 IF3_inact + 16 H+ + 16 Phosphate + rib_ini_b1479_16 | several | - | - | -
tl_ini_b1479_1_rib | b1479_mRNA_1 + fmet_tRNA_met + H2O + rib_30_ini + rib_50 → IF1_inact + IF2-GDP + IF3_inact + H+ + Phosphate + rib_ini_b1479_1 | several | - | - | -
tl_ini_b1479_33_rib | b1479_mRNA_1 + 33 fmet_tRNA_met + 33 H2O + 33 rib_30_ini + 33 rib_50 → 33 IF1_inact + 33 IF2-GDP + 33 IF3_inact + 33 H+ + 33 Phosphate + rib_ini_b1479_33 | several | - | - | -
tscr_elo_term_TU0-13303_rho_dep | 282 ATP C10H12N5O13P3 + 300 CTP C9H12N3O14P3 + 361 GTP C10H12N5O14P3 + 3 H2O + transcr_elo_TU0-13303_cplx + 330 UTP C9H11N2O15P3 → GreA_mono_inact + GreB_mono_inact + Mfd_mono_inact + NusA_mono_inact + NusG_mono_inact + Rho_hexa_inact + RpoZ_mono_inact + TU0-13303_DNA_neu + TU0-13303_mRNA + 3 ADP C10H12N5O10P2 + 3 H+ + hRNAP_inact + 3 Phosphate + 1270 Diphosphate | several | - | - | -
TU0-13303_DNA_act_bind | TU0-13303_DNA_neu → TU0-13303_DNA_act | several | - | - | -
tscr_ini_TU0-13303 | RNAP_70 + TU0-13303_DNA_act + 2 ATP C10H12N5O13P3 + 4 CTP C9H12N3O14P3 + 7 GTP C10H12N5O14P3 + 3 UTP C9H11N2O15P3 → RpoD_mono_inact + 15 Diphosphate + transcr_ini_TU0-13303_cplx | several | - | - | -
tscr_elo_TU0-13303_ini_rho_dep | GreA_mono + GreB_mono + Mfd_mono + NusA_mono + NusG_mono + Rho_hexa + RpoZ_mono + transcr_ini_TU0-13303_cplx ⇌ transcr_elo_TU0-13303_cplx | several | - | - | -
tscr_elo_term_TU0-13373_rho_dep | 729 ATP C10H12N5O13P3 + 660 CTP C9H12N3O14P3 + 725 GTP C10H12N5O14P3 + 3 H2O + transcr_elo_TU0-13373_cplx + 806 UTP C9H11N2O15P3 → GreA_mono_inact + GreB_mono_inact + Mfd_mono_inact + NusA_mono_inact + NusG_mono_inact + Rho_hexa_inact + RpoZ_mono_inact + TU0-13373_DNA_neu + TU0-13373_mRNA + 3 ADP C10H12N5O10P2 + 3 H+ + hRNAP_inact + 3 Phosphate + 2917 Diphosphate | several | - | - | -
TU0-13373_DNA_act_bind | TU0-13373_DNA_neu → TU0-13373_DNA_act | several | - | - | -
tscr_ini_TU0-13373 | RNAP_70 + TU0-13373_DNA_act + 7 ATP C10H12N5O13P3 + 2 CTP C9H12N3O14P3 + 3 GTP C10H12N5O14P3 + 4 UTP C9H11N2O15P3 → RpoD_mono_inact + 15 Diphosphate + transcr_ini_TU0-13373_cplx | several | - | - | -
tscr_elo_TU0-13373_ini_rho_dep | GreA_mono + GreB_mono + Mfd_mono + NusA_mono + NusG_mono + Rho_hexa + RpoZ_mono + transcr_ini_TU0-13373_cplx ⇌ transcr_elo_TU0-13373_cplx | several | - | - | -
tscr_elo_term_TU0-13397_rho_dep | 255 ATP C10H12N5O13P3 + 257 CTP C9H12N3O14P3 + 236 GTP C10H12N5O14P3 + 3 H2O + transcr_elo_TU0-13397_cplx + 235 UTP C9H11N2O15P3 → GreA_mono_inact + GreB_mono_inact + Mfd_mono_inact + NusA_mono_inact + NusG_mono_inact + Rho_hexa_inact + RpoZ_mono_inact + TU0-13397_DNA_neu + 3 ADP C10H12N5O10P2 + b1779_v4_mRNA + 3 H+ + hRNAP_inact + 3 Phosphate + 980 Diphosphate | several | - | - | -
TU0-13397_DNA_act_bind | TU0-13397_DNA_neu → TU0-13397_DNA_act | several | - | - | -
tscr_ini_TU0-13397 | RNAP_70 + TU0-13397_DNA_act + 7 ATP C10H12N5O13P3 + 2 CTP C9H12N3O14P3 + 3 GTP C10H12N5O14P3 + 4 UTP C9H11N2O15P3 → RpoD_mono_inact + 15 Diphosphate + transcr_ini_TU0-13397_cplx | several | - | - | -
tscr_elo_TU0-13397_ini_rho_dep | GreA_mono + GreB_mono + Mfd_mono + NusA_mono + NusG_mono + Rho_hexa + RpoZ_mono + transcr_ini_TU0-13397_cplx ⇌ transcr_elo_TU0-13397_cplx | several | - | - | -
b1779_v4_mRNA_CONV | b1779_v4_mRNA → b1779_mRNA_1 | several | - | - | -
tscr_elo_term_TU0-13417_rho_dep | 451 ATP C10H12N5O13P3 + 506 CTP C9H12N3O14P3 + 502 GTP C10H12N5O14P3 + 3 H2O + transcr_elo_TU0-13417_cplx + 472 UTP C9H11N2O15P3 → GreA_mono_inact + GreB_mono_inact + Mfd_mono_inact + NusA_mono_inact + NusG_mono_inact + Rho_hexa_inact + RpoZ_mono_inact + TU0-13417_DNA_neu + TU0-13417_mRNA + 3 ADP C10H12N5O10P2 + 3 H+ + hRNAP_inact + 3 Phosphate + 1928 Diphosphate | several | - | - | -
TU0-13417_DNA_act_bind | TU0-13417_DNA_neu → TU0-13417_DNA_act | several | - | - | -
tscr_ini_TU0-13417 | RNAP_70 + TU0-13417_DNA_act + 5 ATP C10H12N5O13P3 + 3 CTP C9H12N3O14P3 + 3 GTP C10H12N5O14P3 + 5 UTP C9H11N2O15P3 → RpoD_mono_inact + 15 Diphosphate + transcr_ini_TU0-13417_cplx | several | - | - | -
tscr_elo_TU0-13417_ini_rho_dep | GreA_mono + GreB_mono + Mfd_mono + NusA_mono + NusG_mono + Rho_hexa + RpoZ_mono + transcr_ini_TU0-13417_cplx ⇌ transcr_elo_TU0-13417_cplx | several | - | - | -
tscr_elo_term_TU0-13421_rho_dep | 196 ATP C10H12N5O13P3 + 193 CTP C9H12N3O14P3 + 217 GTP C10H12N5O14P3 + 3 H2O + transcr_elo_TU0-13421_cplx + 191 UTP C9H11N2O15P3 → GreA_mono_inact + GreB_mono_inact + Mfd_mono_inact + NusA_mono_inact + NusG_mono_inact + Rho_hexa_inact + RpoZ_mono_inact + TU0-13421_DNA_neu + 3 ADP C10H12N5O10P2 + b1822_mRNA + 3 H+ + hRNAP_inact + 3 Phosphate + 794 Diphosphate | several | - | - | -
TU0-13421_DNA_act_bind | TU0-13421_DNA_neu → TU0-13421_DNA_act | several | - | - | -
tscr_ini_TU0-13421 | RNAP_70 + TU0-13421_DNA_act + ATP C10H12N5O13P3 + 4 CTP C9H12N3O14P3 + 2 GTP C10H12N5O14P3 + 9 UTP C9H11N2O15P3 → RpoD_mono_inact + 15 Diphosphate + transcr_ini_TU0-13421_cplx | several | - | - | -
tscr_elo_TU0-13421_ini_rho_dep | GreA_mono + GreB_mono + Mfd_mono + NusA_mono + NusG_mono + Rho_hexa + RpoZ_mono + transcr_ini_TU0-13421_cplx ⇌ transcr_elo_TU0-13421_cplx | several | - | - | -
b1822_mRNA_CONV | b1822_mRNA → b1822_mRNA_1 | several | - | - | -
tl_ini_b1822_15_rib | b1822_mRNA_1 + 15 fmet_tRNA_met + 15 H2O + 15 rib_30_ini + 15 rib_50 → 15 IF1_inact + 15 IF2-GDP + 15 IF3_inact + 15 H+ + 15 Phosphate + rib_ini_b1822_15 | several | - | - | -
tl_ini_b1822_1_rib | b1822_mRNA_1 + fmet_tRNA_met + H2O + rib_30_ini + rib_50 → IF1_inact + IF2-GDP + IF3_inact + H+ + Phosphate + rib_ini_b1822_1 | several | - | - | -
tl_ini_b1822_7_rib | b1822_mRNA_1 + 7 fmet_tRNA_met + 7 H2O + 7 rib_30_ini + 7 rib_50 → 7 IF1_inact + 7 IF2-GDP + 7 IF3_inact + 7 H+ + 7 Phosphate + rib_ini_b1822_7 | several | - | - | -
tscr_elo_term_TU0-13440_rho_dep | 354 ATP C10H12N5O13P3 + 356 CTP C9H12N3O14P3 + 398 GTP C10H12N5O14P3 + 3 H2O + transcr_elo_TU0-13440_cplx + 322 UTP C9H11N2O15P3 → GreA_mono_inact + GreB_mono_inact + Mfd_mono_inact + NusA_mono_inact + NusG_mono_inact + Rho_hexa_inact + RpoZ_mono_inact + TU0-13440_DNA_neu + 3 ADP C10H12N5O10P2 + b1854_mRNA + 3 H+ + hRNAP_inact + 3 Phosphate + 1427 Diphosphate | several | - | - | -
TU0-13440_DNA_act_bind | TU0-13440_DNA_neu → TU0-13440_DNA_act | several | - | - | -
tscr_ini_TU0-13440 | RNAP_70 + TU0-13440_DNA_act + 4 ATP C10H12N5O13P3 + 4 CTP C9H12N3O14P3 + 4 GTP C10H12N5O14P3 + 4 UTP C9H11N2O15P3 → RpoD_mono_inact + 15 Diphosphate + transcr_ini_TU0-13440_cplx | several | - | - | -
tscr_elo_TU0-13440_ini_rho_dep | GreA_mono + GreB_mono + Mfd_mono + NusA_mono + NusG_mono + Rho_hexa + RpoZ_mono + transcr_ini_TU0-13440_cplx ⇌ transcr_elo_TU0-13440_cplx | several | - | - | -
b1854_mRNA_CONV | b1854_mRNA → b1854_mRNA_1 | several | - | - | -
tl_ini_b1854_14_rib | b1854_mRNA_1 + 14 fmet_tRNA_met + 14 H2O + 14 rib_30_ini + 14 rib_50 → 14 IF1_inact + 14 IF2-GDP + 14 IF3_inact + 14 H+ + 14 Phosphate + rib_ini_b1854_14 | several | - | - | -
tl_ini_b1854_1_rib | b1854_mRNA_1 + fmet_tRNA_met + H2O + rib_30_ini + rib_50 → IF1_inact + IF2-GDP + IF3_inact + H+ + Phosphate + rib_ini_b1854_1 | several | - | - | -
tl_ini_b1854_28_rib | b1854_mRNA_1 + 28 fmet_tRNA_met + 28 H2O + 28 rib_30_ini + 28 rib_50 → 28 IF1_inact + 28 IF2-GDP + 28 IF3_inact + 28 H+ + 28 Phosphate + rib_ini_b1854_28 | several | - | - | -
tscr_elo_term_TU0-13443_rho_dep | 476 ATP C10H12N5O13P3 + 518 CTP C9H12N3O14P3 + 573 GTP C10H12N5O14P3 + 3 H2O + transcr_elo_TU0-13443_cplx + 568 UTP C9H11N2O15P3 → GreA_mono_inact + GreB_mono_inact + Mfd_mono_inact + NusA_mono_inact + NusG_mono_inact + Rho_hexa_inact + RpoZ_mono_inact + TU0-13443_DNA_neu + TU0-13443_mRNA + 3 ADP C10H12N5O10P2 + 3 H+ + hRNAP_inact + 3 Phosphate + 2132 Diphosphate | several | - | - | -
TU0-13443_DNA_act_bind | TU0-13443_DNA_neu → TU0-13443_DNA_act | several | - | - | -
tscr_ini_TU0-13443 | RNAP_70 + TU0-13443_DNA_act + 3 ATP C10H12N5O13P3 + 3 CTP C9H12N3O14P3 + 6 GTP C10H12N5O14P3 + 4 UTP C9H11N2O15P3 → RpoD_mono_inact + 15 Diphosphate + transcr_ini_TU0-13443_cplx | several | - | - | -
tscr_elo_TU0-13443_ini_rho_dep | GreA_mono + GreB_mono + Mfd_mono + NusA_mono + NusG_mono + Rho_hexa + RpoZ_mono + transcr_ini_TU0-13443_cplx ⇌ transcr_elo_TU0-13443_cplx | several | - | - | -
tscr_elo_term_TU0-13444_rho_dep | 444 ATP C10H12N5O13P3 + 433 CTP C9H12N3O14P3 + 484 GTP C10H12N5O14P3 + 3 H2O + transcr_elo_TU0-13444_cplx + 360 UTP C9H11N2O15P3 → GreA_mono_inact + GreB_mono_inact + Mfd_mono_inact + NusA_mono_inact + NusG_mono_inact + Rho_hexa_inact + RpoZ_mono_inact + TU0-13444_DNA_neu + 3 ADP C10H12N5O10P2 + b1876_mRNA + 3 H+ + hRNAP_inact + 3 Phosphate + 1718 Diphosphate | several | - | - | -
TU0-13444_DNA_act_bind | TU0-13444_DNA_neu → TU0-13444_DNA_act | several | - | - | -
tscr_ini_TU0-13444 | RNAP_70 + TU0-13444_DNA_act + 4 ATP C10H12N5O13P3 + 3 CTP C9H12N3O14P3 + 4 GTP C10H12N5O14P3 + 5 UTP C9H11N2O15P3 → RpoD_mono_inact + 15 Diphosphate + transcr_ini_TU0-13444_cplx | several | - | - | -
tscr_elo_TU0-13444_ini_rho_dep | GreA_mono + GreB_mono + Mfd_mono + NusA_mono + NusG_mono + Rho_hexa + RpoZ_mono + transcr_ini_TU0-13444_cplx ⇌ transcr_elo_TU0-13444_cplx | several | - | - | -
b1876_mRNA_CONV | b1876_mRNA → b1876_mRNA_1 | several | - | - | -
tl_ini_b1876_16_rib | b1876_mRNA_1 + 16 fmet_tRNA_met + 16 H2O + 16 rib_30_ini + 16 rib_50 → 16 IF1_inact + 16 IF2-GDP + 16 IF3_inact + 16 H+ + 16 Phosphate + rib_ini_b1876_16 | several | - | - | -
tl_ini_b1876_1_rib | b1876_mRNA_1 + fmet_tRNA_met + H2O + rib_30_ini + rib_50 → IF1_inact + IF2-GDP + IF3_inact + H+ + Phosphate + rib_ini_b1876_1 | several | - | - | -
tl_ini_b1876_33_rib | b1876_mRNA_1 + 33 fmet_tRNA_met + 33 H2O + 33 rib_30_ini + 33 rib_50 → 33 IF1_inact + 33 IF2-GDP + 33 IF3_inact + 33 H+ + 33 Phosphate + rib_ini_b1876_33 | several | - | - | -
tscr_elo_term_TU0-13496_rho_dep | 349 ATP C10H12N5O13P3 + 338 CTP C9H12N3O14P3 + 361 GTP C10H12N5O14P3 + 3 H2O + transcr_elo_TU0-13496_cplx + 346 UTP C9H11N2O15P3 → GreA_mono_inact + GreB_mono_inact + Mfd_mono_inact + NusA_mono_inact + NusG_mono_inact + Rho_hexa_inact + RpoZ_mono_inact + TU0-13496_DNA_neu + 3 ADP C10H12N5O10P2 + b2029_v1_mRNA + 3 H+ + hRNAP_inact + 3 Phosphate + 1391 Diphosphate | several | - | - | -
TU0-13496_DNA_act_bind | TU0-13496_DNA_neu → TU0-13496_DNA_act | several | - | - | -
tscr_ini_TU0-13496 | RNAP_70 + TU0-13496_DNA_act + 7 ATP C10H12N5O13P3 + 4 CTP C9H12N3O14P3 + 3 GTP C10H12N5O14P3 + 2 UTP C9H11N2O15P3 → RpoD_mono_inact + 15 Diphosphate + transcr_ini_TU0-13496_cplx | several | - | - | -
tscr_elo_TU0-13496_ini_rho_dep | GreA_mono + GreB_mono + Mfd_mono + NusA_mono + NusG_mono + Rho_hexa + RpoZ_mono + transcr_ini_TU0-13496_cplx ⇌ transcr_elo_TU0-13496_cplx | several | - | - | -
b2029_v1_mRNA_CONV | b2029_v1_mRNA → b2029_mRNA_1 | several | - | - | -
tl_ini_b2029_13_rib | b2029_mRNA_1 + 13 fmet_tRNA_met + 13 H2O + 13 rib_30_ini + 13 rib_50 → 13 IF1_inact + 13 IF2-GDP + 13 IF3_inact + 13 H+ + 13 Phosphate + rib_ini_b2029_13 | several | - | - | -
tl_ini_b2029_1_rib | b2029_mRNA_1 + fmet_tRNA_met + H2O + rib_30_ini + rib_50 → IF1_inact + IF2-GDP + IF3_inact + H+ + Phosphate + rib_ini_b2029_1 | several | - | - | -
tl_ini_b2029_27_rib | b2029_mRNA_1 + 27 fmet_tRNA_met + 27 H2O + 27 rib_30_ini + 27 rib_50 → 27 IF1_inact + 27 IF2-GDP + 27 IF3_inact + 27 H+ + 27 Phosphate + rib_ini_b2029_27 | several | - | - | -
tscr_elo_term_TU0-13519_rho_dep | 491 ATP C10H12N5O13P3 + 530 CTP C9H12N3O14P3 + 541 GTP C10H12N5O14P3 + 3 H2O + transcr_elo_TU0-13519_cplx + 459 UTP C9H11N2O15P3 → GreA_mono_inact + GreB_mono_inact + Mfd_mono_inact + NusA_mono_inact + NusG_mono_inact + Rho_hexa_inact + RpoZ_mono_inact + TU0-13519_DNA_neu + 3 ADP C10H12N5O10P2 + b2114_mRNA + 3 H+ + hRNAP_inact + 3 Phosphate + 2018 Diphosphate | several | - | - | -
TU0-13519_DNA_act_bind | TU0-13519_DNA_neu → TU0-13519_DNA_act | several | - | - | -
tscr_ini_TU0-13519 | RNAP_70 + TU0-13519_DNA_act + 5 ATP C10H12N5O13P3 + 4 CTP C9H12N3O14P3 + 4 GTP C10H12N5O14P3 + 3 UTP C9H11N2O15P3 → RpoD_mono_inact + 15 Diphosphate + transcr_ini_TU0-13519_cplx | several | - | - | -
tscr_elo_TU0-13519_ini_rho_dep | GreA_mono + GreB_mono + Mfd_mono + NusA_mono + NusG_mono + Rho_hexa + RpoZ_mono + transcr_ini_TU0-13519_cplx ⇌ transcr_elo_TU0-13519_cplx | several | - | - | -
b2114_mRNA_CONV | b2114_mRNA → b2114_mRNA_1 | several | - | - | -
tl_ini_b2114_19_rib | b2114_mRNA_1 + 19 fmet_tRNA_met + 19 H2O + 19 rib_30_ini + 19 rib_50 → 19 IF1_inact + 19 IF2-GDP + 19 IF3_inact + 19 H+ + 19 Phosphate + rib_ini_b2114_19 | several | - | - | -
tl_ini_b2114_1_rib | b2114_mRNA_1 + fmet_tRNA_met + H2O + rib_30_ini + rib_50 → IF1_inact + IF2-GDP + IF3_inact + H+ + Phosphate + rib_ini_b2114_1 | several | - | - | -
tl_ini_b2114_39_rib | b2114_mRNA_1 + 39 fmet_tRNA_met + 39 H2O + 39 rib_30_ini + 39 rib_50 → 39 IF1_inact + 39 IF2-GDP + 39 IF3_inact + 39 H+ + 39 Phosphate + rib_ini_b2114_39 | several | - | - | -
tscr_elo_term_TU0-13534_rho_dep | 222 ATP C10H12N5O13P3 + 212 CTP C9H12N3O14P3 + 294 GTP C10H12N5O14P3 + 3 H2O + transcr_elo_TU0-13534_cplx + 207 UTP C9H11N2O15P3 → GreA_mono_inact + GreB_mono_inact + Mfd_mono_inact + NusA_mono_inact + NusG_mono_inact + Rho_hexa_inact + RpoZ_mono_inact + TU0-13534_DNA_neu + 3 ADP C10H12N5O10P2 + b2140_mRNA + 3 H+ + hRNAP_inact + 3 Phosphate + 932 Diphosphate | several | - | - | -
TU0-13534_DNA_act_bind | TU0-13534_DNA_neu → TU0-13534_DNA_act | several | - | - | -
tscr_ini_TU0-13534 | RNAP_70 + TU0-13534_DNA_act + 2 ATP C10H12N5O13P3 + 2 CTP C9H12N3O14P3 + 6 GTP C10H12N5O14P3 + 6 UTP C9H11N2O15P3 → RpoD_mono_inact + 15 Diphosphate + transcr_ini_TU0-13534_cplx | several | - | - | -
tscr_elo_TU0-13534_ini_rho_dep | GreA_mono + GreB_mono + Mfd_mono + NusA_mono + NusG_mono + Rho_hexa + RpoZ_mono + transcr_ini_TU0-13534_cplx ⇌ transcr_elo_TU0-13534_cplx | several | - | - | -
b2140_mRNA_CONV | b2140_mRNA → b2140_mRNA_1 | several | - | - | -
tl_ini_b2140_18_rib | b2140_mRNA_1 + 18 fmet_tRNA_met + 18 H2O + 18 rib_30_ini + 18 rib_50 → 18 IF1_inact + 18 IF2-GDP + 18 IF3_inact + 18 H+ + 18 Phosphate + rib_ini_b2140_18 | several | - | - | -
tl_ini_b2140_1_rib | b2140_mRNA_1 + fmet_tRNA_met + H2O + rib_30_ini + rib_50 → IF1_inact + IF2-GDP + IF3_inact + H+ + Phosphate + rib_ini_b2140_1 | several | - | - | -
tl_ini_b2140_9_rib | b2140_mRNA_1 + 9 fmet_tRNA_met + 9 H2O + 9 rib_30_ini + 9 rib_50 → 9 IF1_inact + 9 IF2-GDP + 9 IF3_inact + 9 H+ + 9 Phosphate + rib_ini_b2140_9 | several | - | - | -
tscr_elo_term_TU0-13555_rho_dep | 159 ATP C10H12N5O13P3 + 177 CTP C9H12N3O14P3 + 186 GTP C10H12N5O14P3 + 3 H2O + transcr_elo_TU0-13555_cplx + 161 UTP C9H11N2O15P3 → GreA_mono_inact + GreB_mono_inact + Mfd_mono_inact + NusA_mono_inact + NusG_mono_inact + Rho_hexa_inact + RpoZ_mono_inact + TU0-13555_DNA_neu + 3 ADP C10H12N5O10P2 + b2183_mRNA + 3 H+ + hRNAP_inact + 3 Phosphate + 680 Diphosphate | several | - | - | -
TU0-13555_DNA_act_bind | TU0-13555_DNA_neu → TU0-13555_DNA_act | several | - | - | -
tscr_ini_TU0-13555 | RNAP_70 + TU0-13555_DNA_act + 6 ATP C10H12N5O13P3 + 2 CTP C9H12N3O14P3 + 3 GTP C10H12N5O14P3 + 5 UTP C9H11N2O15P3 → RpoD_mono_inact + 15 Diphosphate + transcr_ini_TU0-13555_cplx | several | - | - | -
tscr_elo_TU0-13555_ini_rho_dep | GreA_mono + GreB_mono + Mfd_mono + NusA_mono + NusG_mono + Rho_hexa + RpoZ_mono + transcr_ini_TU0-13555_cplx ⇌ transcr_elo_TU0-13555_cplx | several | - | - | -
b2183_mRNA_CONV | b2183_mRNA → b2183_mRNA_1 | several | - | - | -
tl_ini_b2183_13_rib | b2183_mRNA_1 + 13 fmet_tRNA_met + 13 H2O + 13 rib_30_ini + 13 rib_50 → 13 IF1_inact + 13 IF2-GDP + 13 IF3_inact + 13 H+ + 13 Phosphate + rib_ini_b2183_13 | several | - | - | -
tl_ini_b2183_1_rib | b2183_mRNA_1 + fmet_tRNA_met + H2O + rib_30_ini + rib_50 → IF1_inact + IF2-GDP + IF3_inact + H+ + Phosphate + rib_ini_b2183_1 | several | - | - | -
tl_ini_b2183_6_rib | b2183_mRNA_1 + 6 fmet_tRNA_met + 6 H2O + 6 rib_30_ini + 6 rib_50 → 6 IF1_inact + 6 IF2-GDP + 6 IF3_inact + 6 H+ + 6 Phosphate + rib_ini_b2183_6 | several | - | - | -
tscr_elo_term_TU0-13557_rho_dep | 83 ATP C10H12N5O13P3 + 69 CTP C9H12N3O14P3 + 70 GTP C10H12N5O14P3 + 3 H2O + transcr_elo_TU0-13557_cplx + 50 UTP C9H11N2O15P3 → GreA_mono_inact + GreB_mono_inact + Mfd_mono_inact + NusA_mono_inact + NusG_mono_inact + Rho_hexa_inact + RpoZ_mono_inact + TU0-13557_DNA_neu + 3 ADP C10H12N5O10P2 + b2185_mRNA + 3 H+ + hRNAP_inact + 3 Phosphate + 269 Diphosphate | several | - | - | -
TU0-13557_DNA_act_bind | TU0-13557_DNA_neu → TU0-13557_DNA_act | several | - | - | -
tscr_ini_TU0-13557 | RNAP_70 + TU0-13557_DNA_act + 5 ATP C10H12N5O13P3 + 3 CTP C9H12N3O14P3 + 2 GTP C10H12N5O14P3 + 6 UTP C9H11N2O15P3 → RpoD_mono_inact + 15 Diphosphate + transcr_ini_TU0-13557_cplx | several | - | - | -
tscr_elo_TU0-13557_ini_rho_dep | GreA_mono + GreB_mono + Mfd_mono + NusA_mono + NusG_mono + Rho_hexa + RpoZ_mono + transcr_ini_TU0-13557_cplx ⇌ transcr_elo_TU0-13557_cplx | several | - | - | -
b2185_mRNA_CONV | b2185_mRNA → b2185_mRNA_1 | several | - | - | -
tl_ini_b2185_1_rib | b2185_mRNA_1 + fmet_tRNA_met + H2O + rib_30_ini + rib_50 → IF1_inact + IF2-GDP + IF3_inact + H+ + Phosphate + rib_ini_b2185_1 | several | - | - | -
tl_ini_b2185_2_rib | b2185_mRNA_1 + 2 fmet_tRNA_met + 2 H2O + 2 rib_30_ini + 2 rib_50 → 2 IF1_inact + 2 IF2-GDP + 2 IF3_inact + 2 H+ + 2 Phosphate + rib_ini_b2185_2 | several | - | - | -
tl_ini_b2185_5_rib | b2185_mRNA_1 + 5 fmet_tRNA_met + 5 H2O + 5 rib_30_ini + 5 rib_50 → 5 IF1_inact + 5 IF2-GDP + 5 IF3_inact + 5 H+ + 5 Phosphate + rib_ini_b2185_5 | several | - | - | -
tscr_elo_term_TU0-13573_rho_dep | 225 ATP C10H12N5O13P3 + 233 CTP C9H12N3O14P3 + 231 GTP C10H12N5O14P3 + 3 H2O + transcr_elo_TU0-13573_cplx + 216 UTP C9H11N2O15P3 → GreA_mono_inact + GreB_mono_inact + Mfd_mono_inact + NusA_mono_inact + NusG_mono_inact + Rho_hexa_inact + RpoZ_mono_inact + TU0-13573_DNA_neu + 3 ADP C10H12N5O10P2 + b2268_mRNA + 3 H+ + hRNAP_inact + 3 Phosphate + 902 Diphosphate | several | - | - | -
TU0-13573_DNA_act_bind | TU0-13573_DNA_neu → TU0-13573_DNA_act | several | - | - | -
tscr_ini_TU0-13573 | RNAP_70 + TU0-13573_DNA_act + 5 ATP C10H12N5O13P3 + 2 GTP C10H12N5O14P3 + 9 UTP C9H11N2O15P3 → RpoD_mono_inact + 15 Diphosphate + transcr_ini_TU0-13573_cplx | several | - | - | -
tscr_elo_TU0-13573_ini_rho_dep | GreA_mono + GreB_mono + Mfd_mono + NusA_mono + NusG_mono + Rho_hexa + RpoZ_mono + transcr_ini_TU0-13573_cplx ⇌ transcr_elo_TU0-13573_cplx | several | - | - | -
b2268_mRNA_CONV | b2268_mRNA → b2268_mRNA_1 | several | - | - | -
tl_ini_b2268_17_rib | b2268_mRNA_1 + 17 fmet_tRNA_met + 17 H2O + 17 rib_30_ini + 17 rib_50 → 17 IF1_inact + 17 IF2-GDP + 17 IF3_inact + 17 H+ + 17 Phosphate + rib_ini_b2268_17 | several | - | - | -
tl_ini_b2268_1_rib | b2268_mRNA_1 + fmet_tRNA_met + H2O + rib_30_ini + rib_50 → IF1_inact + IF2-GDP + IF3_inact + H+ + Phosphate + rib_ini_b2268_1 | several | - | - | -
tl_ini_b2268_8_rib | b2268_mRNA_1 + 8 fmet_tRNA_met + 8 H2O + 8 rib_30_ini + 8 rib_50 → 8 IF1_inact + 8 IF2-GDP + 8 IF3_inact + 8 H+ + 8 Phosphate + rib_ini_b2268_8 | several | - | - | -
tscr_elo_term_TU0-13593_rho_dep | 1033 ATP C10H12N5O13P3 + 1181 CTP C9H12N3O14P3 + 1259 GTP C10H12N5O14P3 + 3 H2O + transcr_elo_TU0-13593_cplx + 1064 UTP C9H11N2O15P3 → GreA_mono_inact + GreB_mono_inact + Mfd_mono_inact + NusA_mono_inact + NusG_mono_inact + Rho_hexa_inact + RpoZ_mono_inact + TU0-13593_DNA_neu + TU0-13593_mRNA + 3 ADP C10H12N5O10P2 + 3 H+ + hRNAP_inact + 3 Phosphate + 4534 Diphosphate | several | - | - | -
TU0-13593_DNA_act_bind | TU0-13593_DNA_neu → TU0-13593_DNA_act | several | - | - | -
tscr_ini_TU0-13593 | RNAP_70 + TU0-13593_DNA_act + 5 ATP C10H12N5O13P3 + CTP C9H12N3O14P3 + 4 GTP C10H12N5O14P3 + 6 UTP C9H11N2O15P3 → RpoD_mono_inact + 15 Diphosphate + transcr_ini_TU0-13593_cplx | several | - | - | -
tscr_elo_TU0-13593_ini_rho_dep | GreA_mono + GreB_mono + Mfd_mono + NusA_mono + NusG_mono + Rho_hexa + RpoZ_mono + transcr_ini_TU0-13593_cplx ⇌ transcr_elo_TU0-13593_cplx | several | - | - | -
tscr_elo_term_TU0-13637_rho_dep | 532 ATP C10H12N5O13P3 + 569 CTP C9H12N3O14P3 + 659 GTP C10H12N5O14P3 + 3 H2O + transcr_elo_TU0-13637_cplx + 507 UTP C9H11N2O15P3 → GreA_mono_inact + GreB_mono_inact + Mfd_mono_inact + NusA_mono_inact + NusG_mono_inact + Rho_hexa_inact + RpoZ_mono_inact + TU0-13637_DNA_neu + 3 ADP C10H12N5O10P2 + b2463_mRNA + 3 H+ + hRNAP_inact + 3 Phosphate + 2264 Diphosphate | several | - | - | -
TU0-13637_DNA_act_bind | TU0-13637_DNA_neu → TU0-13637_DNA_act | several | - | - | -
tscr_ini_TU0-13637 | RNAP_70 + TU0-13637_DNA_act + 6 ATP C10H12N5O13P3 + 2 CTP C9H12N3O14P3 + 4 GTP C10H12N5O14P3 + 4 UTP C9H11N2O15P3 → RpoD_mono_inact + 15 Diphosphate + transcr_ini_TU0-13637_cplx | several | - | - | -
tscr_elo_TU0-13637_ini_rho_dep | GreA_mono + GreB_mono + Mfd_mono + NusA_mono + NusG_mono + Rho_hexa + RpoZ_mono + transcr_ini_TU0-13637_cplx ⇌ transcr_elo_TU0-13637_cplx | several | - | - | -
b2463_mRNA_CONV | b2463_mRNA → b2463_mRNA_1 | several | - | - | -
tl_ini_b2463_1_rib | b2463_mRNA_1 + fmet_tRNA_met + H2O + rib_30_ini + rib_50 → IF1_inact + IF2-GDP + IF3_inact + H+ + Phosphate + rib_ini_b2463_1 | several | - | - | -
tl_ini_b2463_22_rib | b2463_mRNA_1 + 22 fmet_tRNA_met + 22 H2O + 22 rib_30_ini + 22 rib_50 → 22 IF1_inact + 22 IF2-GDP + 22 IF3_inact + 22 H+ + 22 Phosphate + rib_ini_b2463_22 | several | - | - | -
tl_ini_b2463_44_rib | b2463_mRNA_1 + 44 fmet_tRNA_met + 44 H2O + 44 rib_30_ini + 44 rib_50 → 44 IF1_inact + 44 IF2-GDP + 44 IF3_inact + 44 H+ + 44 Phosphate + rib_ini_b2463_44 | several | - | - | -
tscr_elo_term_TU0-13642_rho_dep | 412 ATP C10H12N5O13P3 + 406 CTP C9H12N3O14P3 + 468 GTP C10H12N5O14P3 + 3 H2O + transcr_elo_TU0-13642_cplx + 417 UTP C9H11N2O15P3 → GreA_mono_inact + GreB_mono_inact + Mfd_mono_inact + NusA_mono_inact + NusG_mono_inact + Rho_hexa_inact + RpoZ_mono_inact + TU0-13642_DNA_neu + TU0-13642_mRNA + 3 ADP C10H12N5O10P2 + 3 H+ + hRNAP_inact + 3 Phosphate + 1700 Diphosphate | several | - | - | -
TU0-13642_DNA_act_bind | TU0-13642_DNA_neu → TU0-13642_DNA_act | several | - | - | -
tscr_ini_TU0-13642 | RNAP_70 + TU0-13642_DNA_act + 4 ATP C10H12N5O13P3 + 3 CTP C9H12N3O14P3 + 3 GTP C10H12N5O14P3 + 6 UTP C9H11N2O15P3 → RpoD_mono_inact + 15 Diphosphate + transcr_ini_TU0-13642_cplx | several | - | - | -
tscr_elo_TU0-13642_ini_rho_dep | GreA_mono + GreB_mono + Mfd_mono + NusA_mono + NusG_mono + Rho_hexa + RpoZ_mono + transcr_ini_TU0-13642_cplx ⇌ transcr_elo_TU0-13642_cplx | several | - | - | -
tscr_elo_term_TU0-13651_rho_dep | 96 ATP C10H12N5O13P3 + 112 CTP C9H12N3O14P3 + 108 GTP C10H12N5O14P3 + 3 H2O + transcr_elo_TU0-13651_cplx + 103 UTP C9H11N2O15P3 → GreA_mono_inact + GreB_mono_inact + Mfd_mono_inact + NusA_mono_inact + NusG_mono_inact + Rho_hexa_inact + RpoZ_mono_inact + TU0-13651_DNA_neu + 3 ADP C10H12N5O10P2 + b2518_mRNA + 3 H+ + hRNAP_inact + 3 Phosphate + 416 Diphosphate | several | - | - | -
TU0-13651_DNA_act_bind | TU0-13651_DNA_neu → TU0-13651_DNA_act | several | - | - | -
tscr_ini_TU0-13651 | RNAP_70 + TU0-13651_DNA_act + 5 ATP C10H12N5O13P3 + 2 CTP C9H12N3O14P3 + 4 GTP C10H12N5O14P3 + 5 UTP C9H11N2O15P3 → RpoD_mono_inact + 15 Diphosphate + transcr_ini_TU0-13651_cplx | several | - | - | -
tscr_elo_TU0-13651_ini_rho_dep | GreA_mono + GreB_mono + Mfd_mono + NusA_mono + NusG_mono + Rho_hexa + RpoZ_mono + transcr_ini_TU0-13651_cplx ⇌ transcr_elo_TU0-13651_cplx | several | - | - | -
b2518_mRNA_CONV | b2518_mRNA → b2518_mRNA_1 | several | - | - | -
tl_ini_b2518_1_rib | b2518_mRNA_1 + fmet_tRNA_met + H2O + rib_30_ini + rib_50 → IF1_inact + IF2-GDP + IF3_inact + H+ + Phosphate + rib_ini_b2518_1 | several | - | - | -
tl_ini_b2518_4_rib | b2518_mRNA_1 + 4 fmet_tRNA_met + 4 H2O + 4 rib_30_ini + 4 rib_50 → 4 IF1_inact + 4 IF2-GDP + 4 IF3_inact + 4 H+ + 4 Phosphate + rib_ini_b2518_4 | several | - | - | -
tl_ini_b2518_8_rib | b2518_mRNA_1 + 8 fmet_tRNA_met + 8 H2O + 8 rib_30_ini + 8 rib_50 → 8 IF1_inact + 8 IF2-GDP + 8 IF3_inact + 8 H+ + 8 Phosphate + rib_ini_b2518_8 | several | - | - | -
tl_term_b0023_2_rib_RF2_1 | 2 RF2_mono + 2 RF3_mono.GDP + 2 Rrf_mono + rib_70_elo2_b0023_2_cplx ⇌ tl_term_b0023_2_rib_cplx2 | several | - | - | -
tl_term_b0023_2_rib_RF2_2 | 2 GTP C10H12N5O14P3 + 4 H2O + tl_term_b0023_2_rib_cplx2 → 2 EF-G.GDP + 2 EF-Tu.GDP + 2 RF2_mono_inact + 2 RF3_mono.GDP_inact + 2 Rrf_mono_inact + 2 ala1_tRNA + 2 b0023 [aa] + b0023_mRNA_2 + 2 GDP C10H12N5O11P2 + 6 H+ + 6 Phosphate + 2 rib_70 | several | - | - | -
tl_term_b0023_5_rib_RF2_1 | 5 RF2_mono + 5 RF3_mono.GDP + 5 Rrf_mono + rib_70_elo2_b0023_5_cplx ⇌ tl_term_b0023_5_rib_cplx2 | several | - | - | -
tl_term_b0023_5_rib_RF2_2 | 5 GTP C10H12N5O14P3 + 10 H2O + tl_term_b0023_5_rib_cplx2 → 5 EF-G.GDP + 5 EF-Tu.GDP + 5 RF2_mono_inact + 5 RF3_mono.GDP_inact + 5 Rrf_mono_inact + 5 ala1_tRNA + 5 b0023 [aa] + b0023_mRNA_2 + 5 GDP C10H12N5O11P2 + 15 H+ + 15 Phosphate + 5 rib_70 | several | - | - | -
tl_term_b0025_18_rib_RF2_1 | 18 RF2_mono + 18 RF3_mono.GDP + 18 Rrf_mono + rib_70_elo2_b0025_18_cplx ⇌ tl_term_b0025_18_rib_cplx2 | several | - | - | -
tl_term_b0025_18_rib_RF2_2 | 18 GTP C10H12N5O14P3 + 36 H2O + tl_term_b0025_18_rib_cplx2 → 18 EF-G.GDP + 18 EF-Tu.GDP + 18 RF2_mono_inact + 18 RF3_mono.GDP_inact + 18 Rrf_mono_inact + 18 ala1_tRNA + 18 b0025 [aa] + b0025_mRNA_2 + 18 GDP C10H12N5O11P2 + 54 H+ + 54 Phosphate + 18 rib_70 | several | - | - | -
b0025_CONV2 | b0025_mRNA_2 → b0025_mRNA_1 | several | - | - | -
tl_ini_b0025_18_rib | b0025_mRNA_1 + 18 fmet_tRNA_met + 18 H2O + 18 rib_30_ini + 18 rib_50 → 18 IF1_inact + 18 IF2-GDP + 18 IF3_inact + 18 H+ + 18 Phosphate + rib_ini_b0025_18 | several | - | - | -
tl_ini_b0025_1_rib | b0025_mRNA_1 + fmet_tRNA_met + H2O + rib_30_ini + rib_50 → IF1_inact + IF2-GDP + IF3_inact + H+ + Phosphate + rib_ini_b0025_1 | several | - | - | -
tl_ini_b0025_9_rib | b0025_mRNA_1 + 9 fmet_tRNA_met + 9 H2O + 9 rib_30_ini + 9 rib_50 → 9 IF1_inact + 9 IF2-GDP + 9 IF3_inact + 9 H+ + 9 Phosphate + rib_ini_b0025_9 | several | - | - | -
b0025_mRNA_degr1 | Orn_dim + 235 ATP C10H12N5O13P3 + b0025_mRNA_2 + degradosome + 235 H2O ⇌ 235 ADP C10H12N5O10P2 + b0025_mRNA_2_degr + 235 H+ + 235 Phosphate | several | - | - | -
b0025_mRNA_degr2 | b0025_mRNA_2_degr + 941 H2O → Orn_dim_inact + 210 AMP C10H12N5O7P + ATP C10H12N5O13P3 + 227 CMP C9H12N3O8P + degradosome_inact + 278 GMP C10H12N5O8P + 941 H+ + 226 UMP C9H11N2O9P | several | - | - | -
tl_term_b0025_1_rib_RF2_1 | RF2_mono + RF3_mono.GDP + Rrf_mono + rib_70_elo2_b0025_1_cplx ⇌ tl_term_b0025_1_rib_cplx2 | several | - | - | -
tl_term_b0025_1_rib_RF2_2 | GTP C10H12N5O14P3 + 2 H2O + tl_term_b0025_1_rib_cplx2 → EF-G.GDP + EF-Tu.GDP + RF2_mono_inact + RF3_mono.GDP_inact + Rrf_mono_inact + ala1_tRNA + b0025 [aa] + b0025_mRNA_2 + GDP C10H12N5O11P2 + 3 H+ + 3 Phosphate + rib_70 | several | - | - | -
tl_term_b0025_9_rib_RF2_1 | 9 RF2_mono + 9 RF3_mono.GDP + 9 Rrf_mono + rib_70_elo2_b0025_9_cplx ⇌ tl_term_b0025_9_rib_cplx2 | several | - | - | -
tl_term_b0025_9_rib_RF2_2 | 9 GTP C10H12N5O14P3 + 18 H2O + tl_term_b0025_9_rib_cplx2 → 9 EF-G.GDP + 9 EF-Tu.GDP + 9 RF2_mono_inact + 9 RF3_mono.GDP_inact + 9 Rrf_mono_inact + 9 ala1_tRNA + 9 b0025 [aa] + b0025_mRNA_2 + 9 GDP C10H12N5O11P2 + 27 H+ + 27 Phosphate + 9 rib_70 | several | - | - | -
tl_term_b0027_1_rib_RF2_1 | RF2_mono + RF3_mono.GDP + Rrf_mono + rib_70_elo2_b0027_1_cplx ⇌ tl_term_b0027_1_rib_cplx2 | several | - | - | -